One subsystem of AGORA 1.03 Capnocytophaga ochracea DSM 7271, a genome-scale metabolic model of Capnocytophaga ochracea DSM 7271: 12 reactions and 15 genes.

1. Deoxyribokinase, EC 2.7.1.15
   ATP + 2-deoxy-D-ribose → 2-deoxy-D-ribose 5-phosphate(2-) + ADP + H+  (cytosol)
   Genes: g.1959.peg.2078

2. 2-Deoxy-D-ribose-5-phosphate acetaldehyde-lyase
   2-deoxy-D-ribose 5-phosphate(2-) ⇌ acetaldehyde + Glyceraldehyde 3-phosphate  (cytosol)
   Genes: g.1959.peg.680

3. Transaldolase, EC 2.2.1.2
   Glyceraldehyde 3-phosphate + Sedoheptulose 7-phosphate ⇌ D-Erythrose 4-phosphate + D-Fructose 6-phosphate  (cytosol)
   Genes: 521097.5.peg.490

4. Sedoheptulose 1,7-bisphosphate D-glyceraldehyde-3-phosphate-lyase, EC 4.1.2, 4.1.2.13
   Sedoheptulose 1,7-bisphosphate ⇌ Dihydroxyacetone phosphate + D-Erythrose 4-phosphate  (cytosol)
   Genes: g.1959.peg.449 or g.1959.peg.43

5. Transketolase, EC 2.2.1.1
   D-Erythrose 4-phosphate + D-xylulose 5-phosphate(2-) ⇌ D-Fructose 6-phosphate + Glyceraldehyde 3-phosphate  (cytosol)
   Genes: 521097.5.peg.1555 or 521097.5.peg.1997

6. Transketolase, EC 2.2.1.1
   alpha-D-Ribose 5-phosphate + D-xylulose 5-phosphate(2-) ⇌ Glyceraldehyde 3-phosphate + Sedoheptulose 7-phosphate  (cytosol)
   Genes: 521097.5.peg.1555 or 521097.5.peg.1997

7. ATPSedoheptulose 7-phosphate 1-phosphotransferase, EC 2.7.1, 2.7.1.11
   ATP + Sedoheptulose 7-phosphate → ADP + H+ + Sedoheptulose 1,7-bisphosphate  (cytosol)
   Genes: g.1959.peg.889 or (g.1959.peg.388 or g.1959.peg.950)

8. Phosphopentomutase, EC 5.4.2, 5.4.2.2, 5.4.2.7
   alpha-D-Ribose 1-phosphate ⇌ alpha-D-Ribose 5-phosphate  (cytosol)
   Genes: g.1959.peg.1036

9. Phosphoribosylpyrophosphate Synthetase, EC 2.7.6.1
   ATP + alpha-D-Ribose 5-phosphate ⇌ AMP + H+ + 5-Phospho-alpha-D-ribose 1-diphosphate  (cytosol)
   Genes: g.1959.peg.534

10. Ribose-5-Phosphate Isomerase, EC 5.3.1.6
   alpha-D-Ribose 5-phosphate ⇌ D-ribulose 5-phosphate(2-)  (cytosol)
   Genes: 521097.5.peg.777

11. Ribulose 5-Phosphate 3-Epimerase, EC 5.1.3.1
   D-ribulose 5-phosphate(2-) ⇌ D-xylulose 5-phosphate(2-)  (cytosol)
   Genes: g.1959.peg.1396 or g.1959.peg.669

12. Ribokinase, EC 2.7.1.15
   ATP + D-ribose → ADP + H+ + alpha-D-Ribose 5-phosphate  (cytosol)
   Genes: g.1959.peg.2078

Subsystem: Pentose phosphate pathway